One subsystem of Lactobacillus iners DSM 13335 (Tjmoutinho/Lactobacillus), a genome-scale metabolic model of Lactobacillus iners DSM 13335: 3 reactions and 1 gene.
The model file names no subsystems; reactions are grouped by the subsystem or pathway that their identifiers have in BiGG, VMH, KEGG or MetaCyc, so a group may be only a fragment of its pathway.

- NAD + 4-Hydroxy-5-phenyltetrahydro-1,3-oxazin-2-one <-> NADH + H+ + 5-Phenyl-1,3-oxazinane-2,4-dione in the cytosol. 4-hydroxy-5-phenyltetrahydro-1,3-oxazin-2-one:NAD+ oxidoreductase (EC 1.1.1.1), encoded by 525328_._13_._peg_._1148.
- NADH + H+ + Aldophosphamide <-> NAD + Alcophosphamide in the cytosol. alcophosphamide:NAD+ oxidoreductase (EC 1.1.1.1), encoded by 525328_._13_._peg_._1148.
- NAD + 2-Phenyl-1,3-propanediol monocarbamate <-> NADH + H+ + 3-Carbamoyl-2-phenylpropionaldehyde in the cytosol. 2-phenyl-1,3-propanediol monocarbamate:NAD+ oxidoreductase (EC 1.1.1.1), encoded by 525328_._13_._peg_._1148.

Subsystem: Drug metabolism - cytochrome P450